Path2Models BMID000000142366: Glycine, serine and threonine metabolism
Organism: Vibrio cholerae LMA3984-4
31 reactions and 35 genes.
The model assigns no subsystems; reactions are grouped by the KEGG pathway of their KEGG reaction, so a group may be only a fragment of its pathway. Arrows are two-way because the pipeline did not curate directions.

reaction | equation | compartment | EC | gene rule | PMID
Ectoine hydro-lyase | H2O + ectoine zwitterion <-> N(4)-acetyl-L-2,4-diaminobutyric acid zwitterion | intracellular | 4.2.1.108 | VCLMA_B0600 | -
L-2,4-diaminobutyrate acetyltransferase | H(+) + CoA + N(4)-acetyl-L-2,4-diaminobutyric acid zwitterion <-> acetyl-CoA(4-) + L-2,4-diazaniumylbutyrate | intracellular | 2.3.1.178 | VCLMA_B0602 | -
L-2,4-diaminobutyrate:2-oxoglutarate 4-aminotransferase | 2-oxoglutarate + L-2,4-diazaniumylbutyrate <-> L-aspartate 4-semialdehyde + L-glutamate | intracellular | 2.6.1.-, 2.6.1.76 | VCLMA_B0601 | -
L-Aspartate-4-semialdehyde:NADP+ oxidoreductase (phosphorylating) | H(+) + 4-phosphonato-L-aspartic acid(2-) + NADPH <-> L-aspartate 4-semialdehyde + NADP(+) + phosphate | intracellular | 1.2.1.11 | VCLMA_A1773 or VCLMA_A1841 | -
L-Homoserine:NAD+ oxidoreductase | H(+) + NADH(2-) + L-aspartate 4-semialdehyde <-> L-homoserine zwitterion + NAD(+) | intracellular | 1.1.1.3 | VCLMA_A2075 or VCLMA_A2375 | -
ATP:L-homoserine O-phosphotransferase | H(+) + O-phosphonato-L-homoserine(2-) + ADP <-> ATP + L-homoserine zwitterion | intracellular | 2.7.1.39 | VCLMA_A2074 | -
L-homoserine:NADP+ oxidoreductase | H(+) + L-aspartate 4-semialdehyde + NADPH <-> L-homoserine zwitterion + NADP(+) | intracellular | 1.1.1.3 | VCLMA_A2075 or VCLMA_A2375 | -
3-Phospho-D-glycerate:NAD+ 2-oxidoreductase | H(+) + NADH(2-) + 3-phospho-hydroxypyruvate <-> 3-phospho-D-glycerate + NAD(+) | intracellular | 1.1.1.95 | VCLMA_A2183 or VCLMA_B0420 | -
2-Phospho-D-glycerate 2,3-phosphomutase | 3-phospho-D-glycerate <-> 2-phospho-D-glycerate | intracellular | 5.4.2.1, 5.4.2.4 | VCLMA_A0295 or VCLMA_A1087 | -
ATP:(R)-glycerate 3-phosphotransferase | H(+) + 3-phospho-D-glycerate + ADP <-> D-glycerate + ATP | intracellular | 2.7.1.31 | VCLMA_B0666 | -
L-threonine:NAD+ oxidoreductase | 2 H(+) + NADH(2-) + L-2-amino-3-oxobutanoate <-> L-threonine zwitterion + NAD(+) | intracellular | 1.1.1.103 | VCLMA_B0648 | -
dihydrolipoylprotein:NAD+ oxidoreductase | H(+) + NADH(2-) + lipoylprotein <-> dihydrolipoylprotein + NAD(+) | intracellular | 1.8.1.4 | VCLMA_A2116 or VCLMA_A2333 | -
S-aminomethyldihydrolipoylprotein:(6S)-tetrahydrofolate aminomethyltransferase (ammonia-forming) | NH4(+) + dihydrolipoylprotein + (6R)-5,10-methylenetetrahydrofolate <-> (6S)-5,6,7,8-tetrahydrofolate + S(8)-aminomethyldihydrolipoylprotein | intracellular | 2.1.2.10 | VCLMA_A0803 or VCLMA_B0247 | -
5,10-Methylenetetrahydrofolate:glycine hydroxymethyltransferase | (6R)-5,10-methylenetetrahydrofolate + H2O + glycine <-> L-serine + (6S)-5,6,7,8-tetrahydrofolate | intracellular | 2.1.2.1 | VCLMA_A0803 or VCLMA_B0247 | -
L-Serine:glyoxylate aminotransferase | L-serine + glyoxylate <-> glycine + 3-hydroxypyruvate | intracellular | 2.6.1.45 | VCLMA_A0350 or VCLMA_A0803 or VCLMA_B0247 | -
L-Allothreonine acetaldehyde-lyase | glycine + acetaldehyde <-> L-allothreonine zwitterion | intracellular | 4.1.2.48, 4.1.2.49, 4.1.2.5 | VCLMA_B0547 | -
L-threonine acetaldehyde-lyase (glycine-forming) | glycine + acetaldehyde <-> L-threonine zwitterion | intracellular | 4.1.2.48, 4.1.2.5 | VCLMA_B0547 | -
L-threonine ammonia-lyase (2-oxobutanoate-forming) | NH4(+) + 2-oxobutanoate <-> L-threonine zwitterion | intracellular | 4.3.1.19 | VCLMA_A0025 | -
Acetyl-CoA:glycine C-acetyltransferase | H(+) + CoA + L-2-amino-3-oxobutanoate <-> acetyl-CoA(4-) + glycine | intracellular | 2.3.1.29, 2.3.1.37 | VCLMA_B0649 | -
Glycine:2-oxoglutarate aminotransferase | 2-oxoglutarate + glycine <-> glyoxylate + L-glutamate | intracellular | 2.6.1.4, 2.6.1.44 | VCLMA_A0350 | -
3-Phosphoserine:2-oxoglutarate aminotransferase | 2-oxoglutarate + O-phospho-L-serine <-> 3-phospho-hydroxypyruvate + L-glutamate | intracellular | 2.6.1.52 | VCLMA_A1012 | -
Glycine:ferricytochrome-c oxidoreductase (deaminating) | H2O + 2 ferricytochrome c + glycine <-> 2 H(+) + NH4(+) + 2 ferrocytochrome c + glyoxylate | intracellular | 1.4.2.1 | VCLMA_A0350 | -
glycine:oxygen oxidoreductase (deaminating) | H2O + glycine + dioxygen <-> NH4(+) + hydrogen peroxide + glyoxylate | intracellular | 1.4.3.19, 1.4.3.3 | VCLMA_A0350 | -
L-serine ammonia-lyase | NH4(+) + pyruvate <-> L-serine | intracellular | 4.2.1.13, 4.3.1.15, 4.3.1.17, 4.3.1.19 | VCLMA_A1142 or VCLMA_B0454 or VCLMA_A0025 | -
L-Serine:pyruvate aminotransferase | pyruvate + L-serine <-> L-alanine zwitterion + 3-hydroxypyruvate | intracellular | 2.6.1.51 | VCLMA_A0350 | -
O-phospho-L-serine phosphohydrolase | H2O + O-phospho-L-serine <-> L-serine + phosphate | intracellular | 3.1.3.2, 3.1.3.26, 3.1.3.3, 3.1.3.8 | VCLMA_A2056 | -
CDP-diacylglycerol:L-serine 3-phosphatidyltransferase | H(+) + CMP + 3-sn-phosphatidyl-L-serine <-> a CDP-diacylglycerol + L-serine | intracellular | 2.7.8.8 | VCLMA_A0275 | -
L-serine hydro-lyase [adding 1-C-(indol-3-yl)glycerol 3-phosphate; L-tryptophan and glyceraldehyde-3-phosphate-forming] | H2O + D-glyceraldehyde 3-phosphate + L-tryptophan zwitterion <-> L-serine + (1S,2R)-1-C-(indol-3-yl)glycerol 3-phosphate(2-) | intracellular | 4.2.1.20 | VCLMA_A1022 or VCLMA_A1023 | -
D-serine ammonia-lyase | NH4(+) + pyruvate <-> D-serine zwitterion | intracellular | 4.3.1.18 | VCLMA_B0646 | -
ATP:L-aspartate 4-phosphotransferase | ATP + L-aspartate(1-) <-> 4-phosphonato-L-aspartic acid(2-) + ADP | intracellular | 2.7.2.4 | VCLMA_A0349 or VCLMA_A0477 or VCLMA_A2075 or VCLMA_A2375 or VCLMA_B0599 | -
Trimethylaminoacetate:L-homosysteine S-methyltransferase | homocysteine zwitterion + betaine <-> N,N-dimethylglycine zwitterion + L-methionine zwitterion | intracellular | 2.1.1.5 | VCLMA_A0348 or VCLMA_A1492 | -

Genes: VCLMA_A0295, VCLMA_A1087, VCLMA_B0600, VCLMA_B0602, VCLMA_B0601, VCLMA_B0666, VCLMA_A0350, VCLMA_A0803, VCLMA_B0247, VCLMA_A2183, VCLMA_B0420, VCLMA_B0547, VCLMA_A0349, VCLMA_A0477, VCLMA_A2075, VCLMA_A2375, VCLMA_B0599, VCLMA_A1012, VCLMA_A2056, VCLMA_A0025, VCLMA_B0648, VCLMA_B0649, VCLMA_A1773, VCLMA_A1841, VCLMA_A1142, VCLMA_B0454, VCLMA_A2074, VCLMA_B0646, VCLMA_A2116, VCLMA_A2333, VCLMA_A0275, VCLMA_A1022, VCLMA_A1023, VCLMA_A0348, VCLMA_A1492